agita_genomic (mishakula-group/Dechloromonas_agitata_GSM): L-arabinose degradation II
Organism: an organism or community that the file does not name
26 reactions and 2 genes.

1. Glycerol:NAD+ oxidoreductase, EC 1.1.1.21, 1.1.1.139
   NAD-c0 + Glycerol-c0 → H+-c0 + NADH-c0 + D-Glyceraldehyde-c0  (cytosol)
   Genes: NZ_KI912532_1_1578478_1579611 or NZ_KI912532_1_2258826_2259962
   KEGG R01036; MetaNetX MNXR95709 Closed in the default model.

2. Glycerol:NADP+ oxidoreductase, EC 1.1.1.2
   NADP-c0 + Glycerol-c0 ⇌ H+-c0 + NADPH-c0 + D-Glyceraldehyde-c0  (cytosol)
   Genes: NZ_KI912532_1_2258826_2259962
   KEGG R01041; MetaNetX MNXR95711

3. xylitol:NADP+ oxidoreductase, EC 1.1.1.21, 1.1.1.139
   NADP-c0 + Xylitol-c0 ⇌ H+-c0 + NADPH-c0 + Xylose-c0  (cytosol)
   Genes: NZ_KI912532_1_2258826_2259962
   KEGG R01431; MetaNetX MNXR105261

4. L-Arabitol:NAD+ 1-oxidoreductase, EC 1.1.1.21, 1.1.1.139
   NAD-c0 + L-Lyxitol-c0 ⇌ H+-c0 + NADH-c0 + L-Arabinose  (cytosol)
   Genes: NZ_KI912532_1_2258826_2259962
   KEGG R01758; MetaNetX MNXR107157

5. L-Arabitol:NADP+ 1-oxidoreductase, EC 1.1.1.21, 1.1.1.139
   NADP-c0 + L-Lyxitol-c0 ⇌ H+-c0 + NADPH-c0 + L-Arabinose  (cytosol)
   Genes: NZ_KI912532_1_2258826_2259962
   KEGG R01759; MetaNetX MNXR107158

6. D-Glucitol:NADP+ 1-oxidoreductase, EC 1.1.1.21, 1.1.1.139
   NADP-c0 + Sorbitol-c0 ⇌ H+-c0 + D-Glucose-c0 + NADPH-c0  (cytosol)
   Genes: NZ_KI912532_1_2258826_2259962

7. (R)-Lactaldehyde:NAD+ oxidoreductase, EC 1.1.1.21, 1.1.1.139
   NAD-c0 + D-Lactaldehyde-c0 ⇌ H+-c0 + NADH-c0 + 2-Oxopropanal-c0  (cytosol)
   Genes: NZ_KI912532_1_2258826_2259962
   KEGG R02527; MetaNetX MNXR101008

8. Lactaldehyde:NAD+ 1-oxidoreductase, EC 1.1.1.21, 1.1.1.139
   NAD-c0 + L-Lactaldehyde-c0 ⇌ H+-c0 + NADH-c0 + 2-Oxopropanal-c0  (cytosol)
   Genes: NZ_KI912532_1_2258826_2259962
   KEGG R02531, R10715; MetaNetX MNXR95715

9. Propane-1,2-diol:NAD+ 1-oxidoreductase, EC 1.1.1.21, 1.1.1.139
   NADP-c0 + 1,2-Propanediol ⇌ H+-c0 + NADPH-c0 + L-Lactaldehyde-c0  (cytosol)
   Genes: NZ_KI912532_1_2258826_2259962
   KEGG R02259, R02577; MetaNetX MNXR107414

10. Alditol:NADP+ 1-oxidoreductase, EC 1.1.1.21, 1.1.1.139
   NADP-c0 + Alditol ⇌ H+-c0 + NADPH-c0 + Aldose  (cytosol)
   Genes: NZ_KI912532_1_2258826_2259962
   KEGG R02820; MetaNetX MNXR107750

11. galactitol:NAD+ 1-oxidoreductase, EC 1.1.1.21, 1.1.1.139
   H+-c0 + NADH-c0 + Galactose-c0 ⇌ NAD-c0 + Dulcose-c0  (cytosol)
   Genes: NZ_KI912532_1_2258826_2259962
   KEGG R01093; MetaNetX MNXR106821

12. galactitol:NADP+ 1-oxidoreductase, EC 1.1.1.21, 1.1.1.139
   H+-c0 + NADPH-c0 + Galactose-c0 ⇌ NADP-c0 + Dulcose-c0  (cytosol)
   Genes: NZ_KI912532_1_2258826_2259962
   KEGG R01095; MetaNetX MNXR100003

13. galactitol:NAD+ 1-oxidoreductase, EC 1.1.1.21, 1.1.1.139
   H+-c0 + NADH-c0 + beta D-Galactose-c0 ⇌ NAD-c0 + Dulcose-c0  (cytosol)
   Genes: NZ_KI912532_1_2258826_2259962

14. galactitol:NAD+ 1-oxidoreductase, EC 1.1.1.21, 1.1.1.139
   H+-c0 + NADH-c0 + Galactose-c0 ⇌ NAD-c0 + Dulcose-c0  (cytosol)
   Genes: NZ_KI912532_1_2258826_2259962

15. galactitol:NADP+ 1-oxidoreductase, EC 1.1.1.21, 1.1.1.139
   H+-c0 + NADPH-c0 + beta D-Galactose-c0 ⇌ NADP-c0 + Dulcose-c0  (cytosol)
   Genes: NZ_KI912532_1_2258826_2259962

16. galactitol:NADP+ 1-oxidoreductase, EC 1.1.1.21, 1.1.1.139
   H+-c0 + NADPH-c0 + Galactose-c0 ⇌ NADP-c0 + Dulcose-c0  (cytosol)
   Genes: NZ_KI912532_1_2258826_2259962

17. xylitol:NADP+ oxidoreductase, EC 1.1.1.21, 1.1.1.139
   NADP-c0 + Xylitol-c0 ⇌ H+-c0 + NADPH-c0 + alpha-D-Xylose  (cytosol)
   Genes: NZ_KI912532_1_2258826_2259962

18. xylitol:NADP+ oxidoreductase, EC 1.1.1.21, 1.1.1.139
   NADP-c0 + Xylitol-c0 ⇌ H+-c0 + NADPH-c0 + beta-D-Xylose  (cytosol)
   Genes: NZ_KI912532_1_2258826_2259962

19. L-Arabitol:NAD+ 1-oxidoreductase, EC 1.1.1.21, 1.1.1.139
   NAD-c0 + L-Lyxitol-c0 ⇌ H+-c0 + NADH-c0 + beta-L-Arabinose  (cytosol)
   Genes: NZ_KI912532_1_2258826_2259962

20. L-Arabitol:NADP+ 1-oxidoreductase, EC 1.1.1.21, 1.1.1.139
   NADP-c0 + L-Lyxitol-c0 ⇌ H+-c0 + NADPH-c0 + beta-L-Arabinose  (cytosol)
   Genes: NZ_KI912532_1_2258826_2259962

21. L-Arabitol:NAD+ 1-oxidoreductase, EC 1.1.1.21, 1.1.1.139
   NAD-c0 + L-Lyxitol-c0 ⇌ H+-c0 + NADH-c0 + alpha-L-Arabinose  (cytosol)
   Genes: NZ_KI912532_1_2258826_2259962

22. L-Arabitol:NADP+ 1-oxidoreductase, EC 1.1.1.21, 1.1.1.139
   NADP-c0 + L-Lyxitol-c0 ⇌ H+-c0 + NADPH-c0 + alpha-L-Arabinose  (cytosol)
   Genes: NZ_KI912532_1_2258826_2259962

23. Lactaldehyde:NAD+ 1-oxidoreductase, EC 1.1.1.21, 1.1.1.139
   NAD-c0 + L-Lactaldehyde-c0 ⇌ H+-c0 + NADH-c0 + 2-Oxopropanal-c0  (cytosol)
   Genes: NZ_KI912532_1_2258826_2259962

24. Propane-1,2-diol:NAD+ 1-oxidoreductase, EC 1.1.1.21, 1.1.1.139
   NADP-c0 + (S)-Propane-1,2-diol-c0 ⇌ H+-c0 + NADPH-c0 + L-Lactaldehyde-c0  (cytosol)
   Genes: NZ_KI912532_1_2258826_2259962

25. Propane-1,2-diol:NAD+ 1-oxidoreductase, EC 1.1.1.21, 1.1.1.139
   NADP-c0 + (R)-1,2-Propanediol-c0 → H+-c0 + NADPH-c0 + D-Lactaldehyde-c0  (cytosol)
   Genes: NZ_KI912532_1_2258826_2259962 Closed in the default model.

26. Alditol:NAD+ 1-oxidoreductase, EC 1.1.1.21, 1.1.1.139
   NAD-c0 + Alditol → H+-c0 + NADH-c0 + Aldose  (cytosol)
   Genes: NZ_KI912532_1_2258826_2259962
   KEGG R02819; MetaNetX MNXR107749 Closed in the default model.